One subsystem of blankName (saracardoso/Metabolic_Models), a genome-scale metabolic model of Homo sapiens: 4034 reactions and 586 genes (part 14 of 21).

2600. Transport of Galactosyl Glucosyl Ceramide, EC 3.2.1.23
   Galactosyl Glucosyl Ceramide [cytosol] ⇌ Galactosyl Glucosyl Ceramide [lysosome]

2601. Bile Acid Intracellular Transport
   glycocholate [peroxisome] → glycocholate [cytosol] Closed in the default model.

2602. MAR01852
   glycocholate [cytosol] + lepidimoide [cytosol] → glycocholate [extracellular] + lepidimoide [extracellular]
   Genes: SLC10A1
   Evidence: PMID 15975683 Closed in the default model.

2603. MAR08879
   glycocholate [extracellular] + HCO3- [cytosol] → glycocholate [cytosol] + HCO3- [extracellular]
   Genes: SLCO1A2 or SLCO1B3 or SLCO1B1 Closed in the default model.

2604. Bile Acid Intracellular Transport, EC 2.4.1.88
   glycocholate [extracellular] → glycocholate [cytosol] Closed in the default model.

2605. Transport of Guanosine-5'-Diphosphate, EC 2.1.2.10
   GDP [cytosol] → GDP [Golgi apparatus] Closed in the default model.

2606. Secretion of L-Glycerate, EC 1.2.3.5
   (S)-Glycerate [cytosol] → (S)-Glycerate [extracellular]
   Evidence: PMID 9604805

2607. Transport of Trans-Hexadec-2-Enoyl Coenzyme A
   (2E)-hexadecenoyl-CoA [cytosol] ⇌ (2E)-hexadecenoyl-CoA [peroxisome]

2608. H+/K+ Gastric/Non-Gastric P-ATPase And ABC ATPase, EC 3.6.3.10
   ATP [cytosol] + H2O [cytosol] + K+ [extracellular] → ADP [cytosol] + H+ [extracellular] + K+ [cytosol] + Pi [cytosol]
   Genes: ATP4A and ATP4B
   Evidence: PMID 2160952, 7900835 Closed in the default model.

2609. Hydroxymethylglutaryl Coenzyme A Reversible Peroxisomal Transport
   HMG-CoA [cytosol] ⇌ HMG-CoA [peroxisome]
   Evidence: PMID 14713247

2610. H Transporter, Endoplasmic Reticulum
   H+ [cytosol] → H+ [endoplasmic reticulum] Closed in the default model.

2611. H Transporter, Peroxisome
   H+ [cytosol] → H+ [peroxisome] Closed in the default model.

2612. Lactose Transport from Golgi to Extracellular (Via Vesicle), EC 1.14.13.9
   lactose [Golgi apparatus] → lactose [extracellular] Closed in the default model.

2613. Transport of Lipoate  via Sodium Symport
   ATP [cytosol] + H2O [cytosol] + lipoic acid [extracellular] + Na+ [extracellular] → ADP [cytosol] + H+ [cytosol] + lipoic acid [cytosol] + Na+ [cytosol] + Pi [cytosol]
   Genes: SLC5A6
   Evidence: PMID 10329687, 10334869, 12646417, 15561972, 9516450 Closed in the default model.

2614. Lysophosphatidylcholine Transport
   2-lysolecithin pool [extracellular] ⇌ 2-lysolecithin pool [cytosol]
   Evidence: PMID 9430701

2615. Monoacylglycerol 2 Transport, EC 1.2.1.5
   1-acylglycerol-3P pool [extracellular] ⇌ 1-acylglycerol-3P pool [cytosol]
   Evidence: PMID 10344773

2616. Sodium Transport (Uniport)
   Na+ [extracellular] → Na+ [cytosol]
   Genes: SLC5A1 or SLC5A5 or SLC5A3
   Evidence: PMID 10893432, 11024018, 11034615, 12679487, 12748858, 1372904, 15546855, 2490366, 7537337, 7789985, 8063771, 8559252, 8806637, 9341168 Closed in the default model.

2617. Sodium/Ammonium Proton Antiporter
   Na+ [cytosol] + NH4+ [extracellular] → Na+ [extracellular] + NH4+ [cytosol]
   Genes: SLC9A3 or SLC9A1 or SLC9A2
   Evidence: PMID 10444453, 12845533, 2536298, 2581505, 7631746, 8199403, 8595899 Closed in the default model.

2618. Transport of Ammonium ion via Proton Antiport, EC 2.7.4.6
   H+ [extracellular] + NH4+ [cytosol] → H+ [cytosol] + NH4+ [extracellular]
   Genes: RHAG or RHBG
   Evidence: PMID 10444453, 11024028, 12920597, 1417776, 14966114, 15284342, 8595899 Closed in the default model.

2619. Fatty Acid Intracellular Transport
   octanoyl-CoA [cytosol] → octanoyl-CoA [peroxisome] Closed in the default model.

2620. Oxalate Transport Out of Peroxisome, EC 4.1.1.23
   oxalate [peroxisome] → oxalate [cytosol]
   Evidence: PMID 15240345 Closed in the default model.

2621. Phosphatidate Transport, Nuclear
   phosphatidate-LD-TAG pool [cytosol] → phosphatidate-LD-TAG pool [nucleus] Closed in the default model.

2622. Phosphatidylcholine Flippase, EC 3.6.3.1
   ATP [cytosol] + H2O [cytosol] + PC-LD pool [mitochondria] → ADP [cytosol] + H+ [cytosol] + PC-LD pool [cytosol] + Pi [cytosol]
   Genes: ATP10A
   Evidence: PMID 10856717, 11353404 Closed in the default model.

2623. MAR00476
   ATP [cytosol] + H2O [cytosol] + PC-LD pool [cytosol] → ADP [cytosol] + H+ [cytosol] + PC-LD pool [extracellular] + Pi [cytosol]
   Genes: ABCB4 or ABCA1
   Evidence: PMID 16858612 Closed in the default model.

2624. MAR00734
   PC-LD pool [cytosol] → PC-LD pool [Golgi apparatus] Closed in the default model.

2625. Transport of Phosphatidylcholine
   PC-LD pool [cytosol] → PC-LD pool [extracellular]

2626. Phosphatidylcholine Scramblase
   PC-LD pool [cytosol] → PC-LD pool [nucleus] Closed in the default model.

2627. Fatty Acid Transport via Diffusion, EC 1.14.99.1
   Phytanate [extracellular] ⇌ Phytanate [cytosol]

2628. Phosphate Transport, Endoplasmic Reticulum
   Pi [endoplasmic reticulum] → Pi [cytosol]
   Genes: SLC37A4
   Evidence: PMID 11879177 Closed in the default model.

2629. Phosphate Transporter, Peroxisome, EC 2.4.1.198
   Pi [cytosol] ⇌ Pi [peroxisome]

2630. Transport of Pristanal, Peroxisomal
   2(S)-pristanal [peroxisome] ⇌ 2(S)-pristanal [cytosol]

2631. Transport of Pristanic Acid, Peroxisomal, EC 1.13.11.27
   pristanic acid [peroxisome] → pristanic acid [cytosol] Closed in the default model.

2632. Transport (ATP-Dependent) into Extracellular Space
   ATP [cytosol] + H2O [cytosol] + pristanic acid [cytosol] → ADP [cytosol] + H+ [cytosol] + Pi [cytosol] + pristanic acid [extracellular]
   Evidence: PMID 9831619, 5555776, 23104810

2633. Fatty Acid Retinol Efflux
   retinyl-ester [cytosol] → retinyl-ester [extracellular]
   Evidence: PMID 1503811

2634. Fatty Acid Retinol Efflux (9-Cis)
   Fatty Acid 9-Cis-Retinol [cytosol] → Fatty Acid 9-Cis-Retinol [extracellular]
   Evidence: PMID 1503811 Closed in the default model.

2635. Ser/Thr Transport (from Golgi to Lysosome)
   Protein-Linked Serine Or Threonine Residue (O-Glycosylation Site) [Golgi apparatus] → Protein-Linked Serine Or Threonine Residue (O-Glycosylation Site) [lysosome]
   Evidence: PMID 10811962, 11161786 Closed in the default model.

2636. Bile Acid Intracellular Transport, EC 3.2.1.26
   taurocholate [peroxisome] → taurocholate [cytosol] Closed in the default model.

2637. Bile Acid Intracellular Transport
   taurochenodeoxycholate [peroxisome] → taurochenodeoxycholate [cytosol] Closed in the default model.

2638. Thiamine Monophosphate Transport in via Anion Antiport
   H2O [cytosol] + thiamin-P [extracellular] → H2O [extracellular] + thiamin-P [cytosol]
   Genes: SLC19A1
   Evidence: PMID 10542220, 14770311 Closed in the default model.

2639. Thiamine Diphosphate Transport in via Anion Antiport, Mitochondria
   2 H2O [mitochondria] + thiamin-PP [cytosol] → 2 H2O [cytosol] + thiamin-PP [mitochondria]
   Evidence: PMID 12014993

2640. Thiamine Triphosphate Transport in via Anion Antiport
   3 H2O [extracellular] + thiamin-PPP [cytosol] → 3 H2O [cytosol] + thiamin-PPP [extracellular]
   Genes: SLC19A1
   Evidence: PMID 10542220, 14770311 Closed in the default model.

2641. Fatty Acid Intracellular Transport
   (5Z,8Z,11Z,14Z,17Z)-eicosapentaenoyl-CoA [cytosol] → (5Z,8Z,11Z,14Z,17Z)-eicosapentaenoyl-CoA [peroxisome] Closed in the default model.

2642. 27 Hydroxy Cholesterol Transport
   26-hydroxycholesterol [endoplasmic reticulum] → 26-hydroxycholesterol [mitochondria] Closed in the default model.

2643. Transport of 26-Hydroxycholesterol, Intracellular
   26-hydroxycholesterol [mitochondria] → 26-hydroxycholesterol [cytosol] Closed in the default model.

2644. Transport of 26-Hydroxycholesterol, Extracellular Space, within Lipoproteins
   26-hydroxycholesterol [cytosol] → 26-hydroxycholesterol [extracellular]
   Evidence: PMID 10998465

2645. 24 Trihydroxy Cholesterol Transport, EC 6.2.1.7
   cholest-5-ene-3beta,7alpha,24(S)-triol [endoplasmic reticulum] → cholest-5-ene-3beta,7alpha,24(S)-triol [cytosol] Closed in the default model.

2646. 24 Trihydroxy Cholesterol Transport, EC 6.2.1.7
   cholest-5-ene-3beta,7alpha,24(S)-triol [cytosol] → cholest-5-ene-3beta,7alpha,24(S)-triol [extracellular] Closed in the default model.

2647. 25 Trihydroxy Cholesterol Transport, EC 6.2.1.7
   cholest-5-ene-3beta,7alpha,25-triol [endoplasmic reticulum] → cholest-5-ene-3beta,7alpha,25-triol [cytosol] Closed in the default model.

2648. 25 Trihydroxy Cholesterol Transport, EC 6.2.1.7
   cholest-5-ene-3beta,7alpha,25-triol [cytosol] → cholest-5-ene-3beta,7alpha,25-triol [extracellular] Closed in the default model.

2649. 27 Trihydroxy Cholesterol Transport
   cholest-5-ene-3beta,7alpha,27-triol [endoplasmic reticulum] → cholest-5-ene-3beta,7alpha,27-triol [cytosol] Closed in the default model.

2650. 27 Trihydroxy Cholesterol Transport
   cholest-5-ene-3beta,7alpha,27-triol [cytosol] → cholest-5-ene-3beta,7alpha,27-triol [extracellular] Closed in the default model.

2651. Transport Reaction
   arachidonate [lysosome] → arachidonate [endoplasmic reticulum]
   Evidence: PMID 11023036, 12739169, 12856180, 12883891, 1554704, 18021224, 4553030, 793184, 8725559, 8781017 Closed in the default model.

2652. Transport Reaction
   palmitate [lysosome] → palmitate [endoplasmic reticulum]
   Evidence: PMID 11023036, 12739169, 12856180, 12883891, 1554704, 18021224, 4553030, 793184, 8725559, 8781017 Closed in the default model.

2653. Solute Carrier Family 27 (Fatty Acid Transporter), Member 5 Tcdb:4.C.1.1.5 Tcdb:4.C.1.1.8
   stearidonic acid [lysosome] → stearidonic acid [endoplasmic reticulum]
   Genes: SLC27A5
   Evidence: PMID 11023036, 12739169, 12856180, 12883891, 1554704, 18021224, 4553030, 793184, 8725559, 8781017 Closed in the default model.

2654. Vesicular Transport
   linoleate [lysosome] → linoleate [endoplasmic reticulum]
   Evidence: PMID 11023036, 12739169, 12856180, 12883891, 1554704, 18021224, 4553030, 793184, 8725559, 8781017 Closed in the default model.

2655. Postulated Transport Reaction
   choloyl-CoA [endoplasmic reticulum] ⇌ choloyl-CoA [cytosol]
   Evidence: PMID 10884298, 6469982

2656. MAR01656
   choloyl-CoA [cytosol] ⇌ choloyl-CoA [peroxisome]
   Evidence: PMID 10884298, 6469982

2657. MAR07758
   choloyl-CoA [cytosol] + H+ [inner mitochondria] → choloyl-CoA [mitochondria] + H+ [mitochondria]
   Genes: DBI

2658. Postulated Transport Reaction
   25(R)DHCA-CoA [endoplasmic reticulum] + ATP [endoplasmic reticulum] + H2O [endoplasmic reticulum] → 25(R)DHCA-CoA [peroxisome] + ADP [endoplasmic reticulum] + H+ [endoplasmic reticulum] + Pi [endoplasmic reticulum]
   Evidence: PMID 12543708, 17034878 Closed in the default model.

2659. Vesicular Transport
   ATP [peroxisome] + H2O [peroxisome] + taurocholate [peroxisome] → ADP [peroxisome] + H+ [peroxisome] + Pi [peroxisome] + taurocholate [extracellular]
   Evidence: PMID 12663868, 14716480, 15209530, 15297262, 1599411, 17416343, 9068608

2660. Vesicular Transport
   ATP [peroxisome] + H2O [peroxisome] + taurochenodeoxycholate [peroxisome] → ADP [peroxisome] + H+ [peroxisome] + Pi [peroxisome] + taurochenodeoxycholate [extracellular]
   Evidence: PMID 15297262, 17416343

2661. Vesicular Transport, EC 3.1.1.13
   gamma-linolenate [lysosome] → gamma-linolenate [endoplasmic reticulum]
   Evidence: PMID 11023036, 12739169, 12856180, 12883891, 1554704, 18021224, 4553030, 793184, 8725559, 8781017 Closed in the default model.

2662. Vesicular Transport, EC 3.1.1.13
   oleate [lysosome] → oleate [endoplasmic reticulum]
   Evidence: PMID 11023036, 12739169, 12856180, 12883891, 1554704, 18021224, 4553030, 793184, 8725559, 8781017 Closed in the default model.

2663. Vesicular Transport, EC 3.1.1.13
   palmitolate [lysosome] → palmitolate [endoplasmic reticulum]
   Evidence: PMID 11023036, 12739169, 12856180, 12883891, 1554704, 18021224, 4553030, 793184, 8725559, 8781017 Closed in the default model.

2664. Vesicular Transport
   linolenate [lysosome] → linolenate [endoplasmic reticulum]
   Evidence: PMID 11023036, 12739169, 12856180, 12883891, 1554704, 18021224, 4553030, 793184, 8725559, 8781017 Closed in the default model.

2665. Vesicular Transport
   dihomo-gamma-linolenate [lysosome] → dihomo-gamma-linolenate [endoplasmic reticulum]
   Evidence: PMID 11023036, 12739169, 12856180, 12883891, 1554704, 18021224, 4553030, 793184, 8725559, 8781017 Closed in the default model.

2666. Free Diffusion, EC 4.2.1.1
   formaldehyde [extracellular] ⇌ formaldehyde [cytosol]
   Evidence: PMID 10938543, 11493685, 12713833, 12747791, 14640555, 17259996, 17504134, 17826101, 7011879, 7672338

2667. MAR08532
   formaldehyde [cytosol] → formaldehyde [mitochondria] Closed in the default model.

2668. MAR03867
   formaldehyde [cytosol] → formaldehyde [peroxisome] Closed in the default model.

2669. MAR08531
   formaldehyde [cytosol] → formaldehyde [lysosome] Closed in the default model.

2670. Facilitated Diffusion, EC 4.2.1.1
   Pi [cytosol] → Pi [extracellular]
   Evidence: PMID 10938543, 11493685, 12713833, 12747791, 14640555, 17259996, 17504134, 17826101, 7011879, 7672338

2671. Postulated Transport Reaction, EC 2.3.1.86
   palmitoleoyl-CoA [cytosol] ⇌ palmitoleoyl-CoA [mitochondria]

2672. Utilized Transport
   gamma-linolenoyl-CoA [cytosol] ⇌ gamma-linolenoyl-CoA [endoplasmic reticulum]
   Evidence: PMID 10049700, 10574970, 11389679, 11557028, 11564694, 12824232, 12930836, 14574404, 16288981, 911815

2673. Utilized Transport
   dihomo-gamma-linolenoyl-CoA [cytosol] ⇌ dihomo-gamma-linolenoyl-CoA [endoplasmic reticulum]
   Evidence: PMID 10049700, 10574970, 11389679, 11557028, 11564694, 12824232, 12930836, 14574404, 16288981, 911815

2674. Phosphate Transport In/Out via Na+ Symporter
   1.5 Na+ [extracellular] + Pi [extracellular] ⇌ 1.5 Na+ [cytosol] + Pi [cytosol]
   Genes: SLC20A1 or SLC20A2
   Evidence: PMID 12759754

2675. Transport of Acetylcarnitine from Peroxisomes to Cytosol
   O-acetylcarnitine [peroxisome] → O-acetylcarnitine [cytosol]
   Genes: SLC25A20
   Evidence: PMID 11257506 Closed in the default model.

2676. O-Acetylcarnintine Transport into Mitochondria via Diffusion, EC 3.1.3.2
   O-acetylcarnitine [cytosol] ⇌ O-acetylcarnitine [mitochondria]
   Genes: SLC25A20
   Evidence: PMID 14598172, 977593

2677. Transport of O-Acetylcarnitine
   Na+ [cytosol] + O-acetylcarnitine [cytosol] ⇌ Na+ [extracellular] + O-acetylcarnitine [extracellular]
   Genes: SLC22A5

2678. Transport of Acetyl Carnitine
   O-acetylcarnitine [extracellular] → O-acetylcarnitine [cytosol] Closed in the default model.

2679. Transport of Dimethylnonanoylcarnitine from Peroxisomes to Cytosol
   4,8-dimethylnonanoylcarnitine [peroxisome] → 4,8-dimethylnonanoylcarnitine [cytosol]
   Genes: SLC25A20 Closed in the default model.

2680. Transport of Docosapentenoylcoa into Peroxisomes.
   (4Z,7Z,10Z,13Z,16Z)-docosapentaenoyl-CoA [cytosol] + ATP [cytosol] + H2O [cytosol] → (4Z,7Z,10Z,13Z,16Z)-docosapentaenoyl-CoA [peroxisome] + ADP [cytosol] + H+ [cytosol] + Pi [cytosol]
   Genes: ABCD1 and ABCD2
   Evidence: PMID 18854420 Closed in the default model.

2681. Transport of 13-Docosenoylcoa into Peroxisomes
   ATP [cytosol] + H2O [cytosol] + 13-Docosenoyl Coenzyme A [cytosol] → ADP [cytosol] + H+ [cytosol] + Pi [cytosol] + 13-Docosenoyl Coenzyme A [peroxisome]
   Genes: ABCD1 and ABCD2
   Evidence: PMID 18854420 Closed in the default model.

2682. Transport of Behenoylcoa into Peroxisomes
   ATP [cytosol] + docosanoyl-CoA [cytosol] + H2O [cytosol] → ADP [cytosol] + docosanoyl-CoA [peroxisome] + H+ [cytosol] + Pi [cytosol]
   Genes: ABCD1 and ABCD2
   Evidence: PMID 18854420 Closed in the default model.

2683. Transport of Nervonylcoa into Peroxisomes
   (15Z)-tetracosenoyl-CoA [cytosol] + ATP [cytosol] + H2O [cytosol] → (15Z)-tetracosenoyl-CoA [peroxisome] + ADP [cytosol] + H+ [cytosol] + Pi [cytosol]
   Genes: ABCD1 and ABCD2
   Evidence: PMID 18854420 Closed in the default model.

2684. Transport of Phytanoylcoa from Cytosol to Peroxisomes.
   ATP [cytosol] + H2O [cytosol] + phytanoyl-CoA [cytosol] → ADP [cytosol] + H+ [cytosol] + phytanoyl-CoA [peroxisome] + Pi [cytosol]
   Genes: ABCD3
   Evidence: PMID 11356164 Closed in the default model.

2685. Transport of Stearidonylcoa into Peroxisomes.
   (6Z,9Z,12Z,15Z)-octadecatetraenoyl-CoA [cytosol] + ATP [cytosol] + H2O [cytosol] → ADP [cytosol] + H+ [cytosol] + Pi [cytosol] + (6Z,9Z,12Z,15Z)-octadecatetraenoyl-CoA [peroxisome]
   Genes: ABCD1

2686. Transport of Alanylalanine by the Apical Pept1 Amino Acid Transporters
   H+ [extracellular] + D-alanyl-D-alanine [extracellular] → H+ [cytosol] + D-alanyl-D-alanine [cytosol]
   Genes: SLC15A1
   Evidence: PMID 7858848, 14965252, 14977407, 10330047 Closed in the default model.

2687. Transport of L-Carnosine by the Apical Pept1 Amino Acid Transporters
   H+ [extracellular] + carnosine [extracellular] → carnosine [cytosol] + H+ [cytosol]
   Genes: SLC15A1
   Evidence: PMID 7858848, 14965252, 14977407, 10330047 Closed in the default model.

2688. Transport of Carnosine
   carnosine [extracellular] ⇌ carnosine [cytosol]

2689. Transport of Glycyl-Glycine by the Apical Pept1 Amino Acid Transporters
   Glycyl-Glycine [extracellular] → Glycyl-Glycine [cytosol]
   Genes: SLC15A1
   Evidence: PMID 7858848, 14965252, 14977407, 10330047 Closed in the default model.

2690. Hydrolysis of Glycylycine for Uptake
   H2O + Glycyl-Glycine → 2 glycine  (cytosol)
   Genes: CNDP2 or CNDP1
   Evidence: PMID 6993048, 4652039, 4919261, 20178671, 12473676 Closed in the default model.

2691. Transport of Glycylphenylalanine by the Apical Pept1 Amino Acid Transporters
   H+ [extracellular] + Glycyl-Phenylalanine [extracellular] → H+ [cytosol] + Glycyl-Phenylalanine [cytosol]
   Genes: SLC15A1
   Evidence: PMID 7858848, 14965252, 14977407, 10330047 Closed in the default model.

2692. Transport of Glycylsarcosine by the Apical Pept1 Amino Acid Transporters
   H+ [extracellular] + Glycylsarcosine [extracellular] → H+ [cytosol] + Glycylsarcosine [cytosol]
   Genes: SLC15A1
   Evidence: PMID 7858848, 14965252, 14977407, 10330047

2693. Transport of L-Histidine by Hpt3 Or Hpt4 Peptide Transporters
   H+ [lysosome] + histidine [lysosome] → H+ [cytosol] + histidine [cytosol]
   Genes: SLC15A3 or SLC15A4
   Evidence: PMID 16289537, 12905028, 17681807

2694. Transport of Leucylglycine by the Apical Pept1 Amino Acid Transporters
   H+ [extracellular] + Leucyl-Glycine [extracellular] → H+ [cytosol] + Leucyl-Glycine [cytosol]
   Genes: SLC15A1
   Evidence: PMID 7858848, 14965252, 14977407, 10330047 Closed in the default model.

2695. Hydrolysis of Leucylglycine
   H2O + Leucyl-Glycine → glycine + leucine  (cytosol) Closed in the default model.

2696. Efflux of Alpha-Tocopherol into the Lyphatics in Chylomicrons
   alpha-tocopherol [cytosol] + ATP [cytosol] + H2O [cytosol] → ADP [cytosol] + alpha-tocopherol [extracellular] + H+ [cytosol] + Pi [cytosol]
   Genes: ABCA1
   Evidence: PMID 15213020, 17320165 Closed in the default model.

2697. Transport of 3Aib_D into Mitochondria
   D-3-amino-isobutanoate [cytosol] → D-3-amino-isobutanoate [mitochondria] Closed in the default model.

2698. Diffusion of S-Adenosyl-L-Homocysteine
   SAH [mitochondria] ⇌ SAH [cytosol]
   Evidence: PMID 8283303

2699. Transport of Q10
   ubiquinone [extracellular] ⇌ ubiquinone [cytosol]

2700. Transport of dATP into Mitochondria
   dATP [cytosol] → dATP [mitochondria]
   Evidence: PMID 16816105, 17403938 Closed in the default model.

2701. Transport of dCTP into Mitochondria
   dCTP [cytosol] → dCTP [mitochondria]
   Evidence: PMID 16816105, 17403938 Closed in the default model.

2702. Transport of dGTP into Mitochondria
   dGTP [cytosol] → dGTP [mitochondria]
   Evidence: PMID 16816105, 17403938 Closed in the default model.

2703. Transport of Dihydroxyacetone Phosphate into Cytosol
   DHAP [mitochondria] → DHAP [cytosol] Closed in the default model.

2704. MAR04393
   DHAP [cytosol] → DHAP [peroxisome]
   Evidence: PMID 17045662 Closed in the default model.

2705. Transport of dTTP into Mitochondria
   dTTP [cytosol] → dTTP [mitochondria]
   Evidence: PMID 16816105, 17403938 Closed in the default model.

2706. Acid Phosphatase (FMN), Extracellular
   H2O + FMN → Pi + riboflavin  (extracellular)
   Genes: ACP1 or ALPI Closed in the default model.

2707. MAR06505
   riboflavin [cytosol] ⇌ riboflavin [extracellular]

2708. MAR08730
   ATP [cytosol] + H2O [cytosol] + riboflavin [extracellular] → ADP [cytosol] + H+ [cytosol] + Pi [cytosol] + riboflavin [cytosol]
   Genes: SLC52A3 Closed in the default model.

2709. Secretion of Riboflavin
   ATP [cytosol] + H2O [cytosol] + riboflavin [cytosol] → ADP [cytosol] + H+ [cytosol] + Pi [cytosol] + riboflavin [extracellular]
   Genes: SLC52A1 or SLC52A2
   Evidence: PMID 21854757, 20463145 Closed in the default model.

2710. K Transport
   H+ [cytosol] + K+ [extracellular] → H+ [extracellular] + K+ [cytosol] Closed in the default model.

2711. Transport of NAD into Mitochondria
   NAD+ [cytosol] → NAD+ [mitochondria] Closed in the default model.

2712. (R)-Pantetheine Amidohydrolase
   H2O + pantetheine → pantothenate + cysteamine  (extracellular) Closed in the default model.

2713. Cysteamine:Oxygen Oxidoreductase, Extracellular
   O2 + cysteamine → H+ + hypotaurine  (extracellular) Closed in the default model.

2714. MAR04721
   Na+ [extracellular] + pantothenate [extracellular] → Na+ [cytosol] + pantothenate [cytosol]
   Genes: SLC5A6
   Evidence: PMID 10334869, 12603856, 17024033, 9516450 Closed in the default model.

2715. Release of Pantothenate
   pantothenate [cytosol] → pantothenate [extracellular]
   Evidence: PMID 21749321

2716. MAR08930
   ATP [cytosol] + H2O [cytosol] + 2 Na+ [extracellular] + pantothenate [extracellular] → ADP [cytosol] + H+ [cytosol] + 2 Na+ [cytosol] + pantothenate [cytosol] + Pi [cytosol]
   Genes: SLC5A6 Closed in the default model.

2717. Transport of (R)-Pantothenate
   pantothenate [extracellular] ⇌ pantothenate [cytosol]

2718. MAR09607
   2 Na+ [extracellular] + pantothenate [extracellular] → 2 Na+ [cytosol] + pantothenate [cytosol]
   Genes: SLC5A6 Closed in the default model.

2719. Pantothenate Sodium Symporter Ii
   ATP [cytosol] + H2O [cytosol] + Na+ [extracellular] + pantothenate [extracellular] → ADP [cytosol] + H+ [cytosol] + Na+ [cytosol] + pantothenate [cytosol] + Pi [cytosol]
   Genes: SLC5A6
   Evidence: PMID 10329687, 10334869, 12646417, 15561972, 9516450 Closed in the default model.

2720. Diphopshate Transporter, Mitochondrial
   PPi [cytosol] ⇌ PPi [mitochondria]

2721. Phosphopantetheine Adenylyltransferase, Extracellular
   ATP + H+ + phosphopantetheine → PPi + dephospho-CoA  (extracellular) Closed in the default model.

2722. Transport of Ubiquinol into Lymph
   ubiquinol [cytosol] ⇌ ubiquinol [extracellular]
   Evidence: PMID 17482886

2723. Secretion of Sulfocysteine into Extracellular Space
   S-Sulfo-L-Cysteine [cytosol] → S-Sulfo-L-Cysteine [extracellular]
   Evidence: PMID 2621485 Closed in the default model.

2724. Transport of Ubiquinol into Cytosol
   ubiquinol [mitochondria] ⇌ ubiquinol [cytosol]

2725. Transport of Ubiquinone into Mitochondria
   ubiquinone [cytosol] ⇌ ubiquinone [mitochondria]

2726. Transport of 3- (4-Hydroxyphenyl)Pyruvate
   4-hydroxyphenylpyruvate [extracellular] ⇌ 4-hydroxyphenylpyruvate [cytosol]

2727. MAR06781
   4-hydroxyphenylpyruvate [cytosol] + H+ [cytosol] → 4-hydroxyphenylpyruvate [mitochondria] + H+ [mitochondria] Closed in the default model.

2728. Transport of 3-Methyl-2-Oxobutanoate
   3-methyl-2-oxobutyrate [extracellular] ⇌ 3-methyl-2-oxobutyrate [cytosol]

2729. MAR03746
   3-methyl-2-oxobutyrate [cytosol] → 3-methyl-2-oxobutyrate [mitochondria] Closed in the default model.

2730. 3-Methyl-2-Oxobutanoate Mitochondrial Transport via Proton Symport
   3-methyl-2-oxobutyrate [cytosol] + H+ [cytosol] → 3-methyl-2-oxobutyrate [mitochondria] + H+ [mitochondria]
   Evidence: PMID 8428987

2731. Transport of 3-Methyl-2-Oxopentanoate
   2-oxo-3-methylvalerate [extracellular] ⇌ 2-oxo-3-methylvalerate [cytosol]

2732. MAR08093
   2-oxo-3-methylvalerate [cytosol] + H+ [cytosol] → 2-oxo-3-methylvalerate [mitochondria] + H+ [mitochondria]

2733. Transport of 4-Methyl-2-Oxopentanoate
   4-methyl-2-oxopentanoate [extracellular] ⇌ 4-methyl-2-oxopentanoate [cytosol]

2734. MAR08099
   4-methyl-2-oxopentanoate [cytosol] + H+ [cytosol] → 4-methyl-2-oxopentanoate [mitochondria] + H+ [mitochondria]

2735. Transport of 5-S-Methyl-5-Thioadenosine
   5-methylthioadenosine [extracellular] ⇌ 5-methylthioadenosine [cytosol]

2736. Transport of 5-Oxoprolinate
   2 Na+ [extracellular] + 5-oxoproline [extracellular] ⇌ 5-oxoproline [cytosol] + 2 Na+ [cytosol]

2737. Transport of S-Adenosyl-L-Homocysteine
   SAH [extracellular] → SAH [cytosol] Closed in the default model.

2738. Transport of 5-Amino-1- (5-Phospho-D-Ribosyl)Imidazole-4-Carboxamide, EC 1.1.1.44
   AICAR [extracellular] → AICAR [cytosol] Closed in the default model.

2739. Transport of Anthranilate
   anthranilate [extracellular] ⇌ anthranilate [cytosol]

2740. Transport of N-Carbamoyl-L-Aspartate
   N-carbamoyl-L-aspartate [extracellular] ⇌ N-carbamoyl-L-aspartate [cytosol]

2741. Transport of Glyceraldehyde
   Na+ [extracellular] + glyceraldehyde [extracellular] ⇌ glyceraldehyde [cytosol] + Na+ [cytosol]

2742. Transport of 3-Ureidopropionate
   H+ [extracellular] + 3-ureidopropionate [extracellular] → 3-ureidopropionate [cytosol] + H+ [cytosol] Closed in the default model.

2743. Transport of 3-Ureidopropionate
   3-ureidopropionate [extracellular] → 3-ureidopropionate [cytosol] Closed in the default model.

2744. Transport of 3-Hydroxyanthranilate
   3-hydroxyanthranilate [extracellular] ⇌ 3-hydroxyanthranilate [cytosol]

2745. Transport of 2-Phospho-D-Glycerate
   2-phospho-D-glycerate [extracellular] ⇌ 2-phospho-D-glycerate [cytosol]

2746. Transport of Choline Phosphate
   phosphocholine [extracellular] ⇌ phosphocholine [cytosol]

2747. MAR08244
   phosphocholine [cytosol] → phosphocholine [lysosome] Closed in the default model.

2748. MAR08243
   phosphocholine [cytosol] → phosphocholine [Golgi apparatus] Closed in the default model.

2749. Choline Phosphate Intracellular Transport
   phosphocholine [cytosol] → phosphocholine [nucleus] Closed in the default model.

2750. Transport of Cystine
   L-cystathionine [extracellular] ⇌ L-cystathionine [cytosol]

2751. Transport of dCMP
   dCMP [extracellular] ⇌ dCMP [cytosol]

2752. DCMPtm
   dCMP [mitochondria] ⇌ dCMP [cytosol]

2753. Transport of Dihydroxyacetone Phosphate
   DHAP [extracellular] → DHAP [cytosol] Closed in the default model.

2754. Transport of Dimethylglycine
   dimethylglycine [extracellular] ⇌ dimethylglycine [cytosol]

2755. MAR08438
   dimethylglycine [cytosol] → dimethylglycine [mitochondria] Closed in the default model.

2756. Transport of Fumarate
   fumarate [extracellular] ⇌ fumarate [cytosol]

2757. MAR03971
   fumarate [cytosol] + Pi [mitochondria] → fumarate [mitochondria] + Pi [cytosol]
   Genes: SLC25A10 Closed in the default model.

2758. MAR06521
   fumarate [cytosol] + thiosulfate [mitochondria] → fumarate [mitochondria] + thiosulfate [cytosol]
   Genes: SLC25A10 Closed in the default model.

2759. MAR08741
   fumarate [cytosol] + sulfite [mitochondria] → fumarate [mitochondria] + sulfite [cytosol]
   Genes: SLC25A10 Closed in the default model.

2760. MAR08742
   fumarate [cytosol] + sulfate [mitochondria] → fumarate [mitochondria] + sulfate [cytosol]
   Genes: SLC25A10 Closed in the default model.

2761. Transport of Glycerophosphocholine
   sn-glycerol-3-PC [extracellular] ⇌ sn-glycerol-3-PC [cytosol]

2762. Transport of D-Glucuronate
   glucuronate [extracellular] ⇌ glucuronate [cytosol]

2763. MAR08887
   glucuronate [cytosol] + H+ [cytosol] ⇌ glucuronate [lysosome] + H+ [lysosome]
   Genes: SLC17A5

2764. MAR08886
   glucuronate [cytosol] → glucuronate [endoplasmic reticulum]

2765. Transport of Xanthine
   xanthine [extracellular] ⇌ xanthine [cytosol]

2766. MAR04647
   xanthine [cytosol] → xanthine [peroxisome] Closed in the default model.

2767. Transport of XMP
   xanthosine-5-phosphate [extracellular] → xanthosine-5-phosphate [cytosol] Closed in the default model.

2768. Transport of Xanthosine
   xanthosine [extracellular] ⇌ xanthosine [cytosol]

2769. Transport of 3-Phospho-D-Glycerate
   3-phospho-D-glycerate [extracellular] ⇌ 3-phospho-D-glycerate [cytosol]

2770. MAR04367
   3-phospho-D-glycerate [cytosol] → 3-phospho-D-glycerate [mitochondria]
   Evidence: PMID 4358819 Closed in the default model.

2771. Transport of UDP-Glucuronate
   UDP-glucuronate [extracellular] ⇌ UDP-glucuronate [cytosol]

2772. MAR07568, EC 2.4.1.212
   UDP-glucuronate [cytosol] + UDP-N-acetylglucosamine [cytosol] → 2 H+ [cytosol] + hyaluronan biosynthesis, precursor 1 [extracellular] + 2 UDP [cytosol]
   Genes: HAS3 or HAS1 or HAS2 Closed in the default model.

2773. MAR07569, EC 2.4.1.212
   hyaluronan biosynthesis, precursor 1 [extracellular] + UDP-glucuronate [cytosol] + UDP-N-acetylglucosamine [cytosol] → 2 H+ [cytosol] + hyaluronate [extracellular] + 2 UDP [cytosol]
   Genes: HAS3 or HAS1 or HAS2 Closed in the default model.

2774. MAR07570
   hyaluronate [extracellular] → hyaluronate [lysosome]

2775. MAR04123
   UDP-glucuronate [cytosol] → UDP-glucuronate [endoplasmic reticulum]
   Evidence: PMID 16611737, 18307097 Closed in the default model.

2776. Transport of IMP
   IMP [extracellular] ⇌ IMP [cytosol]

2777. Transport of Glycerophosphoric Acid
   sn-glycerol-3-phosphate [extracellular] ⇌ sn-glycerol-3-phosphate [cytosol]

2778. MAR06389
   Pi [mitochondria] + sn-glycerol-3-phosphate [cytosol] → Pi [cytosol] + sn-glycerol-3-phosphate [mitochondria]
   Genes: SLC37A1
   Evidence: PMID 12811562 Closed in the default model.

2779. MAR08891
   sn-glycerol-3-phosphate [cytosol] → sn-glycerol-3-phosphate [mitochondria] Closed in the default model.

2780. MAR05414
   sn-glycerol-3-phosphate [cytosol] → sn-glycerol-3-phosphate [peroxisome]
   Evidence: PMID 17045662 Closed in the default model.

2781. Formation of Glycerol-3-Phosphate, EC 3.1.1.4
   Glycerol 2-Phosphate ⇌ sn-glycerol-3-phosphate  (cytosol)
   Evidence: PMID 182119, 3829393

2782. Transport of Nicotinate D-Ribonucleotide
   nicotinate ribonucleotide [extracellular] → nicotinate ribonucleotide [cytosol] Closed in the default model.

2783. MAR04275
   nicotinate ribonucleotide [cytosol] → nicotinate ribonucleotide [nucleus] Closed in the default model.

2784. Transport of Orotidylic Acid
   orotidine-5-phosphate [extracellular] ⇌ orotidine-5-phosphate [cytosol]

2785. Heme Transport by ABCg2
   ATP [cytosol] + H2O [cytosol] + heme [cytosol] → ADP [cytosol] + H+ [cytosol] + heme [extracellular] + Pi [cytosol]
   Genes: ABCG2 Closed in the default model.

2786. Transport of L-Arginosuccinic Acid
   argininosuccinate [cytosol] → argininosuccinate [extracellular]

2787. Transport of Azelaic Acid (C08261, Azelate), Extracellular
   azelaic acid [cytosol] ⇌ azelaic acid [extracellular]

2788. Secretion of 3-Methyl-Thio-Propionate, EC 3.1.1.3
   3-Methyl-Thio-Propionate [cytosol] → 3-Methyl-Thio-Propionate [extracellular]
   Evidence: PMID 3899101, 3085650, 1770796, 3689352 Closed in the default model.

2789. Transport of Phenyl Lactate, EC 3.1.1.4
   H+ [cytosol] + Phenyllactate [cytosol] → H+ [extracellular] + Phenyllactate [extracellular] Closed in the default model.

2790. Transport of 21-Hydroxypregnenolone, Active Transport, EC 3.1.1.4
   21-hydroxypregnenolone [cytosol] + ATP [cytosol] + H2O [cytosol] → ADP [cytosol] + H+ [cytosol] + Pi [cytosol] + 21-hydroxypregnenolone [extracellular] Closed in the default model.

2791. Transport of 21-Hydroxypregnenolone, Diffusion, EC 3.1.1.4
   21-hydroxypregnenolone [cytosol] → 21-hydroxypregnenolone [extracellular] Closed in the default model.

2792. Transport of 3- (4-Hydroxyphenyl)Lactate, EC 3.1.1.4
   4-hydroxyphenyllactate [cytosol] + H+ [cytosol] ⇌ H+ [extracellular] + 4-hydroxyphenyllactate [extracellular]

2793. Transport of 3- (3-Hydroxy-Phenyl)Propionate Hydroxy Derivative Glucuronide into Urine, EC 3.1.1.4
   3-(3-Hydroxy-Phenyl)Propionate Hydroxy Derivative Glucuronide [cytosol] ⇌ 3-(3-Hydroxy-Phenyl)Propionate Hydroxy Derivative Glucuronide [extracellular]
   Evidence: PMID 11375750

2794. Transpot of 3-Hydroxypropionate, EC 3.1.1.4
   hydracrylate [cytosol] ⇌ hydracrylate [extracellular]

2795. Transport of 3-Methoxytyramine, Diffusion, EC 3.1.1.4
   3-methoxytyramine [cytosol] → 3-methoxytyramine [extracellular] Closed in the default model.

2796. Transport of 3-Ureidoisobutyrate, Diffusion, EC 3.1.1.4
   3-ureidoisobutyrate [cytosol] → 3-ureidoisobutyrate [extracellular] Closed in the default model.

2797. Diffusion of 4-Acetamidobutanoate, EC 3.1.1.4
   4-acetamidobutanoate [extracellular] ⇌ 4-acetamidobutanoate [cytosol]

2798. Transport of 4- (Trimethylammonio)Butanoate, Sodium Symport, EC 3.1.1.4
   gamma-butyrobetaine [cytosol] + Na+ [cytosol] → Na+ [extracellular] + gamma-butyrobetaine [extracellular] Closed in the default model.

2799. Transport of 4- (Trimethylammonio)Butanoate, Proton Symport, EC 3.1.1.4
   gamma-butyrobetaine [cytosol] + H+ [cytosol] ⇌ H+ [extracellular] + gamma-butyrobetaine [extracellular]

2800. Transport of 5, 6-Dihydrouracil, Sodium Symport, EC 3.1.1.4
   5,6-Dihydrouracil [cytosol] + Na+ [cytosol] ⇌ Na+ [extracellular] + 5,6-Dihydrouracil [extracellular]

2801. Transport of 5, 6-Dihydrouracil, Diffusion, EC 3.1.1.4
   5,6-Dihydrouracil [cytosol] → 5,6-Dihydrouracil [extracellular] Closed in the default model.

2802. Transport of 5(S)-HPETE, Active Transport, EC 3.1.1.4
   5(S)-HPETE [cytosol] + ATP [cytosol] + H2O [cytosol] → ADP [cytosol] + H+ [cytosol] + Pi [cytosol] + 5(S)-HPETE [extracellular]
   Evidence: PMID 9831619, 5555776, 23104810 Closed in the default model.

2803. Transport of 5(S)-HPETE, Diffusion, EC 3.1.1.4
   5(S)-HPETE [cytosol] ⇌ 5(S)-HPETE [extracellular]

2804. D-Arabitol Transport via Diffusion, EC 3.1.1.4
   D-Arabitol [extracellular] → D-Arabitol [cytosol] Closed in the default model.

2805. D-Arabitol Transport in via Proton Symporter, EC 3.1.1.4
   H+ [extracellular] + D-Arabitol [extracellular] ⇌ H+ [cytosol] + D-Arabitol [cytosol]

2806. Transport of N-Acetyl-L-Glutamate, Diffusion, EC 3.1.1.4
   N-acetyl-L-glutamate [cytosol] → N-acetyl-L-glutamate [extracellular] Closed in the default model.

2807. Intra-Cellular Transport of Acetyl-Glycine, EC 3.1.1.4
   Acetyl-Glycine [mitochondria] ⇌ Acetyl-Glycine [cytosol]
   Evidence: PMID 24816252

2808. Extracellular Transport of Acetyl-Glycine, EC 3.1.1.4
   Acetyl-Glycine [cytosol] ⇌ Acetyl-Glycine [extracellular]
   Evidence: PMID 24816252

2809. Intracellular Transport of Acetyl-Lysine, EC 3.1.1.4
   Acetyl-L-Lysine [mitochondria] → Acetyl-L-Lysine [cytosol] Closed in the default model.

2810. Transport of Acetyl-Lysine, Extracellular, EC 3.1.1.4
   Acetyl-L-Lysine [cytosol] → Acetyl-L-Lysine [extracellular] Closed in the default model.

2811. Diffusion of N(2)-Acetyl-L-Ornithine, EC 3.1.1.4
   N-acetylornithine [cytosol] ⇌ N-acetylornithine [extracellular]

2812. Intra-Cellular Transport of Acetyl-Threonine, EC 3.1.1.4
   Acetyl-Threonine [mitochondria] → Acetyl-Threonine [cytosol]
   Evidence: PMID 24816252 Closed in the default model.

2813. Extracellular Transport of Acetyl-Threonine, EC 3.1.1.4
   Acetyl-Threonine [cytosol] → Acetyl-Threonine [extracellular]
   Evidence: PMID 24816252 Closed in the default model.

2814. Transport of Adipic Acid, Diffusion, EC 3.1.1.4
   Adipic Acid [cytosol] ⇌ Adipic Acid [extracellular]
   Evidence: PMID 20086080, 16829065, 19801636, 10446294

2815. Secretion of 2-Hydroxyadipic Acid, EC 3.1.1.4
   2-Hydroxyadipic Acid [cytosol] → 2-Hydroxyadipic Acid [extracellular] Closed in the default model.

2816. Transport of Allantoin, EC 3.1.1.4
   allantoin [cytosol] ⇌ allantoin [extracellular]

2817. Transport of S-Adenosyl-L-Methionine, Paracellular Transport, EC 3.1.1.4
   SAM [cytosol] ⇌ SAM [extracellular]
   Evidence: PMID 15901349

2818. Secretion of 19-Hydroxyandrost-4-Ene-3, 17-Dione, EC 3.1.2.2
   19-Hydroxyandrost-4-Ene-3,17-Dione [cytosol] → 19-Hydroxyandrost-4-Ene-3,17-Dione [extracellular] Closed in the default model.

2819. Transport of Biliverdin, EC 3.1.2.2
   biliverdin [cytosol] + Na+ [cytosol] ⇌ Na+ [extracellular] + biliverdin [extracellular]

2820. (S)-2-Aminobutanoate, EC 3.1.2.2
   (S)-2-aminobutanoate [cytosol] ⇌ (S)-2-aminobutanoate [extracellular]

2821. Transport of N-Acetylmethionine, Extracellular, EC 3.1.4.2
   Na+ [cytosol] + N-acetylmethionine [cytosol] → Na+ [extracellular] + N-acetylmethionine [extracellular]
   Genes: SLC13A3
   Evidence: PMID 15337171, 21554324 Closed in the default model.

2822. Transport of N-Acetylmethionine, Intracellular, EC 3.5.1.17
   N-acetylmethionine [cytosol] → N-acetylmethionine [mitochondria]
   Evidence: PMID 15337171, 21554324 Closed in the default model.

2823. Transport of Lithocholate, Intracellular
   lithocholate [endoplasmic reticulum] → lithocholate [cytosol] Closed in the default model.

2824. Transport of Lithocholate, Intracellular
   lithocholate [peroxisome] → lithocholate [cytosol] Closed in the default model.

2825. Transport of Deoxycholate
   3alpha,12alpha-dihydroxy-5beta-cholanate [cytosol] + ATP [cytosol] + H2O [cytosol] → ADP [cytosol] + H+ [cytosol] + Pi [cytosol] + 3alpha,12alpha-dihydroxy-5beta-cholanate [extracellular]
   Genes: ABCB11 or ABCC3 or ABCC11 Closed in the default model.

Subsystem: Transport reactions